# Ubiquinone and other terpenoid-quinone biosynthesis - Allobosea sp. NBC_00550
KEGG pathway bow00130
Organism: Allobosea sp. NBC_00550 (Prokaryotes > Bacteria > Alphaproteobacteria > Allobosea)
Genes are placed on KEGG's reference pathway by orthology. The organism may not use every step.
Only part of this genome's gene assignments is listed here.
Class: Metabolism > Metabolism of cofactors and vitamins

Reactions:
4-Hydroxybenzoate + all-trans-Polyprenyl diphosphate => 4-Hydroxy-3-polyprenylbenzoate. all-trans-Polyprenyl diphosphate + 4-Hydroxybenzoate <=> 4-Hydroxy-3-polyprenylbenzoate + Diphosphate (R05000, EC 2.5.1.39). Catalysed by 4-hydroxybenzoate polyprenyltransferase: ubiA (NWE53_26070).
2-Methoxy-6-all-trans-polyprenyl-1,4-benzoquinol => 5-Methoxy-2-methyl-3-(all-trans-polyprenyl)benzene-1,4-diol. S-Adenosyl-L-methionine + 2-Methoxy-6-all-trans-polyprenyl-1,4-benzoquinol <=> S-Adenosyl-L-homocysteine + 5-Methoxy-2-methyl-3-(all-trans-polyprenyl)benzene-1,4-diol (R09737, EC 2.1.1.201). Catalysed by demethylmenaquinone methyltransferase / 2-methoxy-6-polyprenyl-1,4-benzoquinol methylase: ubiE (NWE53_20530).
Demethylmenaquinol => Menaquinol. Demethylmenaquinol + S-Adenosyl-L-methionine <=> Menaquinol + S-Adenosyl-L-homocysteine (R09736, EC 2.1.1.163). Catalysed by demethylmenaquinone methyltransferase / 2-methoxy-6-polyprenyl-1,4-benzoquinol methylase: ubiE.
2-Polyprenyl-6-hydroxyphenol => 2-Polyprenyl-6-methoxyphenol. 2-Polyprenyl-6-hydroxyphenol + S-Adenosyl-L-methionine <=> 2-Polyprenyl-6-methoxyphenol + S-Adenosyl-L-homocysteine (R08769, EC 2.1.1.222). Catalysed by 2-polyprenyl-6-hydroxyphenyl methylase / 3-demethylubiquinone-9 3-methyltransferase: ubiG (NWE53_02155).
3-Demethylubiquinol => Ubiquinol. S-Adenosyl-L-methionine + 3-Demethylubiquinol <=> S-Adenosyl-L-homocysteine + Ubiquinol (R12657, EC 2.1.1.64). Catalysed by 2-polyprenyl-6-hydroxyphenyl methylase / 3-demethylubiquinone-9 3-methyltransferase: ubiG.
3-(4-Hydroxyphenyl)pyruvate => Homogentisate. 3-(4-Hydroxyphenyl)pyruvate + Oxygen <=> Homogentisate + CO2 (R02521, EC 1.13.11.27). Catalysed by 4-hydroxyphenylpyruvate dioxygenase: hppD (NWE53_15255).
2-Polyprenyl-6-methoxy-1,4-benzoquinone + S-Adenosyl-L-methionine <=> 2-Polyprenyl-3-methyl-6-methoxy-1,4-benzoquinone + S-Adenosyl-L-homocysteine (R08774). Catalysed by demethylmenaquinone methyltransferase / 2-methoxy-6-polyprenyl-1,4-benzoquinol methylase: ubiE.
